ubiquinol-10 biosynthesis (prokaryotic) in an organism or community that the file does not name
Subsystem of UTI89 (PaulineGHG/aucomana), a genome-scale metabolic model of an organism or community that the file does not name. It holds 4 reactions and 4 genes.

1. 4-hydroxybenzoate decaprenyltransferase (RXN-9230)
   all-trans-decaprenyl diphosphate + 4-Hydroxybenzoate => 4-hydroxy-3-decaprenylbenzoate + diphosphate  (cytosol)
   Genes: UTI89_C4610

2. RXN-9231
   H+ + 4-hydroxy-3-decaprenylbenzoate => 2-decaprenylphenol + CO2  (cytosol)
   Genes: UTI89_C4428

3. RXN-9232
   2-decaprenylphenol + dioxygen + NADPH + H+ => 3-(all-trans-decaprenyl)benzene-1,2-diol + H2O + NADP+  (cytosol)
   Genes: UTI89_C4422

4. 3-demethylubiquinone-10 3-O-methyltransferase (RXN-9237)
   S-adenosyl-L-methionine + 3-demethylubiquinol-10 => H+ + ubiquinol-10 + S-adenosyl-L-homocysteine  (cytosol)
   Genes: UTI89_C2513

Genes: UTI89_C4610, UTI89_C4428, UTI89_C4422, UTI89_C2513